Lactobacillus sakei strain J18 (Tjmoutinho/Lactobacillus): Retinol metabolism
Organism: Latilactobacillus sakei
4 reactions and 6 genes.
The model file names no subsystems; reactions are grouped by the subsystem or pathway that their identifiers have in BiGG, VMH, KEGG or MetaCyc, so a group may be only a fragment of its pathway.

1. Palmitoyl-CoA:retinol O-acyltransferase (rxn01701_c), EC 2.3.1.76
   Palmitoyl-CoA + Retinol ⇌ CoA + Retinol palmitate  (cytosol)
   Genes: 1599__SBML_DOTaSBML_DOT__peg_._1149

2. Acyl-CoA:retinol O-acyltransferase (rxn06160_c), EC 2.3.1.76
   Retinol + Acyl-CoA ⇌ CoA + H+ + Retinyl ester  (cytosol)
   Genes: 1599__SBML_DOTaSBML_DOT__peg_._1149

3. Retinol:NAD+ oxidoreductase (rxn01530_c), EC 1.1.1.1, 1.1.1.105
   NAD + Retinol ⇌ NADH + H+ + Retinal  (cytosol)
   Genes: 1599__SBML_DOTaSBML_DOT__peg_._1522 or 1599__SBML_DOTaSBML_DOT__peg_._1649 or 1599__SBML_DOTaSBML_DOT__peg_._281 or 1599__SBML_DOTaSBML_DOT__peg_._428 or 1599__SBML_DOTaSBML_DOT__peg_._734

4. Palmitoyl-CoA:retinol O-acyltransferase (rxn11892_c), EC 2.3.1.76
   Palmitoyl-CoA + 11-cis-Retinol ⇌ CoA + 11-cis-Retinyl palmitate  (cytosol)
   Genes: 1599__SBML_DOTaSBML_DOT__peg_._1149